One subsystem of EMBL GEMs Bacteroides coprocola DSM 17136, a genome-scale metabolic model of Bacteroides coprocola DSM 17136: 4 reactions and 5 genes.
The model file names no subsystems; reactions are grouped by the subsystem or pathway that their identifiers have in BiGG, VMH, KEGG or MetaCyc, so a group may be only a fragment of its pathway.

1. Malic enzyme (NADP), EC 1.1.1.40
   L-Malate + NADP+ → CO2 + NADPH + Pyruvate  (cytosol)
   Genes: ACDG22_RS06220

2. Inorganic diphosphatase, EC 3.6.1.1
   H2O + Diphosphate → H+ + 2 Phosphate  (cytosol)
   Genes: ACDG22_RS02995 or WP_007569025.1 or WP_040312235.1

3. Inorganic triphosphatase, EC 3.6.1.25
   H2O + Inorganic triphosphate → H+ + Phosphate + Diphosphate  (cytosol)
   Genes: ACDG22_RS02995 or WP_040312235.1

4. Phosphoenolpyruvate carboxykinase, EC 4.1.1.49
   ATP + Oxaloacetate → ADP + CO2 + Phosphoenolpyruvate  (cytosol)
   Genes: WP_007567207.1

Subsystem: Anaplerotic Reactions